Transport in an organism or community that the file does not name
Subsystem of iSbBS512_1146 (pascalaldo/bigg_models_data), a genome-scale metabolic model of an organism or community that the file does not name. It holds 23 reactions and 24 genes.
The model file names no subsystems; reactions are grouped by the subsystem or pathway that their identifiers have in BiGG, VMH, KEGG or MetaCyc, so a group may be only a fragment of its pathway.

1. D-lactate transport via diffusion (extracellular to periplasm) (D-LACtex)
   D-Lactate [extracellular space] <-> D-Lactate [periplasm]
   Genes: SbBS512_E0238 or SbBS512_E2389 or SbBS512_E1614 or SbBS512_E0724

2. D-lactate transport via proton symport (periplasm) (D-LACt2pp)
   H+ [periplasm] + D-Lactate [periplasm] <-> H+ [cytosol] + D-Lactate [cytosol]
   Genes: SbBS512_E4029

3. DsbA protein reoxidation reaction (aerobic) (DSBAO1)
   periplasmic protein disulfide isomerase I (reduced) [periplasm] + Ubiquinone-8 [cytosol] -> periplasmic protein disulfide isomerase I (oxidized) [periplasm] + Ubiquinol-8 [cytosol]
   Genes: SbBS512_E4332 and SbBS512_E1343

4. DsbA protein reoxidation reaction (anaerobic) (DSBAO2)
   periplasmic protein disulfide isomerase I (reduced) [periplasm] + Menaquinone 8 [cytosol] -> periplasmic protein disulfide isomerase I (oxidized) [periplasm] + Menaquinol 8 [cytosol]
   Genes: SbBS512_E4332 and SbBS512_E1343

5. L-lactate transport via diffusion (extracellular to periplasm) (L-LACtex)
   L-Lactate [extracellular space] <-> L-Lactate [periplasm]
   Genes: SbBS512_E2389 or SbBS512_E1614 or SbBS512_E0724 or SbBS512_E0238

6. L-lactate reversible transport via proton symport (periplasm) (L-LACt2rpp)
   H+ [periplasm] + L-Lactate [periplasm] <-> H+ [cytosol] + L-Lactate [cytosol]
   Genes: SbBS512_E4029

7. Enterobactin secretion (ENTERtex)
   Enterochelin [periplasm] + H+ [periplasm] -> Enterochelin [extracellular space] + H+ [cytosol]
   Genes: SbBS512_E3468

8. Octadecenoate transport via proton symport (OCDCEAt2pp)
   H+ [periplasm] + octadecenoate (n-C18:1) [periplasm] -> H+ [cytosol] + octadecenoate (n-C18:1) [cytosol]
   Genes: SbBS512_E2729

9. Hexadecanoate transport via proton symport (HDCAt2pp)
   H+ [periplasm] + Hexadecanoate (n-C16:0) [periplasm] -> H+ [cytosol] + Hexadecanoate (n-C16:0) [cytosol]
   Genes: SbBS512_E2724

10. 1-deoxy-d-xyluose transport (DXYLUDtex)
   1-deoxy-D-xylulose [extracellular space] <-> 1-deoxy-D-xylulose [periplasm]
   Genes: SbBS512_E0238 or SbBS512_E1614 or SbBS512_E0724

11. Chitobiose transport via PTS (CHITOBpts)
   Chitobiose [periplasm] + Phosphoenolpyruvate [cytosol] -> chitobiose-6-phosphate [cytosol] + Pyruvate [cytosol]
   Genes: SbBS512_E1978 and SbBS512_E1982 and SbBS512_E1979 and SbBS512_E2765 and SbBS512_E2764 Closed in the default model.

12. Nicotinamide riboside transport (RNAMtpp)
   N-Ribosylnicotinamide [periplasm] -> N-Ribosylnicotinamide [cytosol]
   Genes: SbBS512_E0673

13. Octadecanoate transport via proton symport (OCDCAt2pp)
   H+ [periplasm] + octadecanoate (n-C18:0) [periplasm] -> H+ [cytosol] + octadecanoate (n-C18:0) [cytosol]
   Genes: SbBS512_E2729

14. L-gulonate transport (GULNLtex)
   L-gulonate [extracellular space] <-> L-gulonate [periplasm]
   Genes: SbBS512_E0238 or SbBS512_E1614 or SbBS512_E0724

15. Tetradecanoate transport via proton symport (TTDCAt2pp)
   H+ [periplasm] + tetradecanoate (n-C14:0) [periplasm] -> H+ [cytosol] + tetradecanoate (n-C14:0) [cytosol]
   Genes: SbBS512_E2730

16. Dodecanoate transport via proton symport (DDCAt2pp)
   Dodecanoate (n-C12:0) [periplasm] + H+ [periplasm] -> Dodecanoate (n-C12:0) [cytosol] + H+ [cytosol]
   Genes: SbBS512_E2730

17. myo-inositol transport (INOSTtpp)
   H+ [periplasm] + myo-Inositol [periplasm] -> H+ [cytosol] + myo-Inositol [cytosol]

18. tricarballylate transport into periplasm (TCBt2ex)
   tricarballylate [extracellular space] -> tricarballylate [periplasm]

19. L-leucine transport in via sodium symport (LEUt4rpp)
   L-Leucine [periplasm] + Sodium [periplasm] <-> L-Leucine [cytosol] + Sodium [cytosol]
   Genes: SbBS512_E0320

20. Manganese Mn2 transport via ABC system periplasm (MNabc), EC 3.6.3.35
   ATP [cytosol] + H2O [cytosol] + Mn2+ [periplasm] -> ADP [cytosol] + H+ [cytosol] + Mn2+ [cytosol] + Phosphate [cytosol]
   Genes: SbBS512_E1612 and SbBS512_E1611 and SbBS512_E1610 and SbBS512_E1609

21. 4-hydroxy-L-threonine transport (4HTHRtex)
   4-Hydroxy-L-threonine [extracellular space] <-> 4-Hydroxy-L-threonine [periplasm]
   Genes: SbBS512_E0238 or SbBS512_E1614 or SbBS512_E0724

22. agmatine/putrescine antiporter (periplasm) (AGMPTRCtpp)
   Agmatine [periplasm] + Putrescine [cytosol] <-> Agmatine [cytosol] + Putrescine [periplasm]
   Genes: SbBS512_E0470

23. Na+/malate symporter (MALt5)
   L-Malate [extracellular space] + Sodium [extracellular space] -> L-Malate [periplasm] + Sodium [periplasm]
   Genes: ybhI

Genes: SbBS512_E4029, SbBS512_E0238, SbBS512_E2389, SbBS512_E1614, SbBS512_E0724, SbBS512_E4332, SbBS512_E1343, SbBS512_E3468, SbBS512_E2729, SbBS512_E2724, SbBS512_E1978, SbBS512_E1982, SbBS512_E1979, SbBS512_E2765, SbBS512_E2764, SbBS512_E0673, SbBS512_E2730, SbBS512_E0320, SbBS512_E1612, SbBS512_E1611, SbBS512_E1610, SbBS512_E1609, SbBS512_E0470, ybhI